Path2Models BMID000000140244: alpha-Linolenic acid metabolism
Organism: Rhodobacter sphaeroides (strain KD131 / KCTC 12085)
9 reactions and 16 genes.
The model assigns no subsystems; reactions are grouped by the KEGG pathway of their KEGG reaction, so a group may be only a fragment of its pathway. Arrows are two-way because the pipeline did not curate directions.

- H(+) + NADH(2-) + OPC8-3-ketoacyl-CoA <-> OPC8-3-hydroxyacyl-CoA + NAD(+) in the intracellular. R07890 (EC 1.1.1.211, 1.1.1.35), encoded by MetaCyc_GH1P_4529_MONOMER or MetaCyc_GH1P_3152_MONOMER or MetaCyc_GH1P_518_MONOMER. KEGG R07890.
- H2O + OPC8-trans-2-enoyl-CoA <-> OPC8-3-hydroxyacyl-CoA in the intracellular. R07889 (EC 4.2.1.17, 4.2.1.74), encoded by MetaCyc_GH1P_3206_MONOMER or MetaCyc_GH1P_3757_MONOMER or MetaCyc_GH1P_4273_MONOMER or MetaCyc_GH1P_4274_MONOMER or MetaCyc_GH1P_4372_MONOMER or MetaCyc_GH1P_834_MONOMER or MetaCyc_GH1P_955_MONOMER or MetaCyc_GH1P_1513_MONOMER or MetaCyc_GH1P_2313_MONOMER or MetaCyc_GH1P_2687_MONOMER or MetaCyc_GH1P_2773_MONOMER. KEGG R07889.
- H(+) + NADH(2-) + OPC6-3-ketoacyl-CoA <-> OPC6-3-hydroxyacyl-CoA + NAD(+) in the intracellular. R07894 (EC 1.1.1.211, 1.1.1.35), encoded by MetaCyc_GH1P_4529_MONOMER or MetaCyc_GH1P_3152_MONOMER or MetaCyc_GH1P_518_MONOMER. KEGG R07894.
- H2O + OPC6-trans-2-enoyl-CoA <-> OPC6-3-hydroxyacyl-CoA in the intracellular. R07893 (EC 4.2.1.17, 4.2.1.74), encoded by MetaCyc_GH1P_3206_MONOMER or MetaCyc_GH1P_3757_MONOMER or MetaCyc_GH1P_4273_MONOMER or MetaCyc_GH1P_4274_MONOMER or MetaCyc_GH1P_4372_MONOMER or MetaCyc_GH1P_834_MONOMER or MetaCyc_GH1P_955_MONOMER or MetaCyc_GH1P_1513_MONOMER or MetaCyc_GH1P_2313_MONOMER or MetaCyc_GH1P_2687_MONOMER or MetaCyc_GH1P_2773_MONOMER. KEGG R07893.
- H(+) + NADH(2-) + OPC4-3-ketoacyl-CoA <-> OPC4-3-hydroxyacyl-CoA + NAD(+) in the intracellular. R07898 (EC 1.1.1.211, 1.1.1.35), encoded by MetaCyc_GH1P_4529_MONOMER or MetaCyc_GH1P_3152_MONOMER or MetaCyc_GH1P_518_MONOMER. KEGG R07898.
- H2O + OPC4-trans-2-enoyl-CoA <-> OPC4-3-hydroxyacyl-CoA in the intracellular. R07897 (EC 4.2.1.17, 4.2.1.74), encoded by MetaCyc_GH1P_3206_MONOMER or MetaCyc_GH1P_3757_MONOMER or MetaCyc_GH1P_4273_MONOMER or MetaCyc_GH1P_4274_MONOMER or MetaCyc_GH1P_4372_MONOMER or MetaCyc_GH1P_834_MONOMER or MetaCyc_GH1P_955_MONOMER or MetaCyc_GH1P_1513_MONOMER or MetaCyc_GH1P_2313_MONOMER or MetaCyc_GH1P_2687_MONOMER or MetaCyc_GH1P_2773_MONOMER. KEGG R07897.
- CoA + OPC4-3-ketoacyl-CoA <-> acetyl-CoA(4-) + jasmonoyl-CoA in the intracellular. R07899 (EC 2.3.1.16), encoded by MetaCyc_GH1P_3758_MONOMER or MetaCyc_GH1P_2785_MONOMER. KEGG R07899.
- CoA + OPC8-3-ketoacyl-CoA <-> acetyl-CoA(4-) + OPC6-CoA in the intracellular. R07891 (EC 2.3.1.16), encoded by MetaCyc_GH1P_3758_MONOMER or MetaCyc_GH1P_2785_MONOMER. KEGG R07891.
- CoA + OPC6-3-ketoacyl-CoA <-> acetyl-CoA(4-) + OPC4-CoA in the intracellular. R07895 (EC 2.3.1.16), encoded by MetaCyc_GH1P_3758_MONOMER or MetaCyc_GH1P_2785_MONOMER. KEGG R07895.

Genes: MetaCyc_GH1P_4529_MONOMER, MetaCyc_GH1P_3152_MONOMER, MetaCyc_GH1P_518_MONOMER, MetaCyc_GH1P_3758_MONOMER, MetaCyc_GH1P_2785_MONOMER, MetaCyc_GH1P_3206_MONOMER, MetaCyc_GH1P_3757_MONOMER, MetaCyc_GH1P_4273_MONOMER, MetaCyc_GH1P_4274_MONOMER, MetaCyc_GH1P_4372_MONOMER, MetaCyc_GH1P_834_MONOMER, MetaCyc_GH1P_955_MONOMER, MetaCyc_GH1P_1513_MONOMER, MetaCyc_GH1P_2313_MONOMER, MetaCyc_GH1P_2687_MONOMER, MetaCyc_GH1P_2773_MONOMER